Synthesis and degradation of ketone bodies in Solitalea canadensis (strain ATCC 29591 / DSM 3403 / NBRC 15130 / NCIMB 12057 / USAM 9D)
Subsystem of Path2Models BMID000000142222, a genome-scale metabolic model of Solitalea canadensis (strain ATCC 29591 / DSM 3403 / NBRC 15130 / NCIMB 12057 / USAM 9D). It holds 3 reactions and 4 genes.
The model assigns no subsystems; reactions are grouped by the KEGG pathway of their KEGG reaction, so a group may be only a fragment of its pathway. Arrows are two-way because the pipeline did not curate directions.

- acetoacetate + succinyl-CoA(5-) ⇌ acetoacetyl-CoA(4-) + succinate(2-) in the intracellular. succinyl-CoA:acetoacetate CoA-transferase (EC 2.8.3.5), encoded by Solca_2020 or Solca_2021.
- CoA + acetoacetyl-CoA(4-) ⇌ 2 acetyl-CoA(4-) in the intracellular. Acetyl-CoA:acetyl-CoA C-acetyltransferase (EC 2.3.1.16, 2.3.1.9), encoded by Solca_1451.
- acetoacetate + acetyl-CoA(4-) ⇌ (3S)-3-hydroxy-3-methylglutaryl-CoA(5-) in the intracellular. (S)-3-hydroxy-3-methylglutaryl-CoA acetoacetate-lyase (acetyl-CoA-forming) (EC 4.1.3.4), encoded by Solca_2299.